L-lysine biosynthesis III in an organism that the file does not name
Subsystem of halo_metacyc_kegg (Halo-GEM), a genome-scale metabolic model of an organism that the file does not name. It holds 5 reactions and 5 genes.

- ATP + L-aspartate → ADP + L-aspartyl-4-phosphate in the system. aspartokinase;aspartate kinase I;aspartate kinase II;aspartate kinase III (EC 2.7.2.4), encoded by TD01GL000741.
- L-aspartate 4-semialdehyde + NADP+ + phosphate ⇌ L-aspartyl-4-phosphate + NADPH + H+ in the system. aspartate-semialdehyde dehydrogenase;aspartate semialdehyde dehydrogenase;aspartate-beta-semialdehyde dehydrogenase (EC 1.2.1.11), encoded by TD01GL001630.
- meso-diaminopimelate + H+ → CO2 + L-lysine in the system. diaminopimelate decarboxylase (EC 4.1.1.20), encoded by TD01GL003703.
- L-aspartate 4-semialdehyde + pyruvate → (2S,4S)-4-hydroxy-2,3,4,5-tetrahydrodipicolinate + H+ + H2O in the system. 4-hydroxy-tetrahydrodipicolinate synthase;dihydrodipicolinate synthase (EC 4.3.3.7), encoded by TD01GL003087. PMID 20503968.
- (2S,4S)-4-hydroxy-2,3,4,5-tetrahydrodipicolinate + NADH-P-OR-NOP + H+ → (S)-2,3,4,5-tetrahydrodipicolinate + NAD(P)+ + H2O in the system. 4-hydroxy-tetrahydrodipicolinate reductase (EC 1.17.1.8), encoded by TD01GL000345. PMID 4378965.

Genes: TD01GL000741, TD01GL003703, TD01GL000345, TD01GL003087, TD01GL001630